D3R19 (sirno/niche_expansion_data): Redox Metabolism
Organism: an organism or community that the file does not name
3 reactions and 1 gene.
The model file names no subsystems; reactions are grouped by the subsystem or pathway that their identifiers have in BiGG, VMH, KEGG or MetaCyc, so a group may be only a fragment of its pathway.

reaction | equation | compartment | EC | gene rule | PMID
Aldehyde dehydrogenase  formaldehyde  NAD | Formaldehyde + H2O + NAD+ → Formate + 2 H+ + NADH | cytosol | 1.2.1.46 | SEED_fig_6666666_289145_peg_3182 | -
MYCTR | NADP+ + 2 Mycothiol (reduced) ⇌ H+ + NADPH + Mycothiol (oxidized - dimer) | cytosol | - | - | -
MYCTR2 | Oxidized glutathione + 2 Mycothiol (reduced) ⇌ 2 Reduced glutathione + Mycothiol (oxidized - dimer) | cytosol | - | - | -